Cardiolipin Biosynthesis CL(15:0/18:1(11Z)/20:1(11Z)/22:1(13Z)) (SMP0098093, PW099116)

Organism: Drosophila melanogaster
Category: Metabolite Pathway / Metabolic

Description:
Cardiolipin (CL) is an important component of the inner mitochondrial membrane where it constitutes about 20% of the total lipid composition. It is essential for the optimal function of numerous enzymes that are involved in mitochondrial energy metabolism (Wikipedia). Cardiolipin biosynthesis occurs mainly in the mitochondria, but there also exists an alternative synthesis route for CDP-diacylglycerol that takes place in the endoplasmic reticulum. This second route may supplement this pathway. All membrane-localized enzymes are coloured dark green in the image. First, dihydroxyacetone phosphate (or glycerone phosphate) from glycolysis is used by the cytosolic enzyme glycerol-3-phosphate dehydrogenase [NAD(+)] to synthesize sn-glycerol 3-phosphate. Second, the mitochondrial outer membrane enzyme glycerol-3-phosphate acyltransferase esterifies an acyl-group to the sn-1 position of sn-glycerol 3-phosphate to form 1-acyl-sn-glycerol 3-phosphate (lysophosphatidic acid or LPA). Third, the enzyme 1-acyl-sn-glycerol-3-phosphate acyltransferase converts LPA into phosphatidic acid (PA or 1,2-diacyl-sn-glycerol 3-phosphate) by esterifying an acyl-group to the sn-2 position of the glycerol backbone. PA is then transferred to the inner mitochondrial membrane to continue cardiolipin synthesis. Fourth, magnesium-dependent phosphatidate cytidylyltransferase catalyzes the conversion of PA into CDP-diacylglycerol. Fifth, CDP-diacylglycerol--glycerol-3-phosphate 3-phosphatidyltransferase synthesizes phosphatidylglycerophosphate (PGP). Sixth, phosphatidylglycerophosphatase and protein-tyrosine phosphatase dephosphorylates PGP to form phosphatidylglycerol (PG). Last, cardiolipin synthase catalyzes the synthesis of cardiolipin by transferring a phosphatidyl group from a second CDP-diacylglycerol to PG. It requires a divalent metal cation cofactor.

Steps:
1. NADH + Dihydroxyacetone phosphate + Hydrogen Ion => NAD + Glycerol 3-phosphate; enzyme: Glycerol-3-phosphate dehydrogenase [NAD(+)], cytoplasmic (Gpdh)
2. Pentadecanoyl-CoA + Glycerol 3-phosphate => Coenzyme A + LPA(15:0/0:0); enzyme: BcDNA.GH07066 (mino)
3. LPA(15:0/0:0) + cis-Vaccenoyl-CoA => Coenzyme A + PA(15:0/18:1(11Z)); enzyme: 1-acyl-sn-glycerol-3-phosphate acyltransferase (Agpat1)
4. Transport: PA(15:0/18:1(11Z)) [Mitochondrial Outer Membrane] => PA(15:0/18:1(11Z)) [Mitochondrial Inner Membrane]
5. Cytidine triphosphate + PA(15:0/18:1(11Z)) => Pyrophosphate + CDP-DG(15:0/18:1(11Z)); enzyme: Phosphatidate cytidylyltransferase (CdsA-RA); EC 2.7.7.41
6. Glycerol 3-phosphate + CDP-DG(15:0/18:1(11Z)) => Cytidine monophosphate + PGP(15:0/18:1(11Z)); enzyme: CDP-diacylglycerol--glycerol-3-phosphate 3-phosphatidyltransferase (PL D); EC 2.7.8.5
7. Water + PGP(15:0/18:1(11Z)) => PG(15:0/18:1(11Z)) + Phosphate; enzyme: Phosphatidylglycerophosphatase and protein-tyrosine phosphatase 1 (PTPMT1)
8. CDP-DG(20:1(11Z)/22:1(13Z)) + PG(15:0/18:1(11Z)) => Cytidine monophosphate + CL(15:0/18:1(11Z)/20:1(11Z)/22:1(13Z)); enzyme: Probable cardiolipin synthase (CMP-forming) (CLS)

Linked pathways:
Glycolysis via Dihydroxyacetone phosphate

Proteins:
Phosphatidate cytidylyltransferase (CdsA-RA, B6IDT4); BcDNA.GH07066 (mino, Q9Y137); 1-acyl-sn-glycerol-3-phosphate acyltransferase (Agpat1, Q9VYJ4); Glycerol-3-phosphate dehydrogenase [NAD(+)], cytoplasmic (Gpdh, Q9VML0); CDP-diacylglycerol--glycerol-3-phosphate 3-phosphatidyltransferase (PL D, Q9VE36); Phosphatidylglycerophosphatase and protein-tyrosine phosphatase 1 (PTPMT1, Q9VCI6); Probable cardiolipin synthase (CMP-forming) (CLS, Q9VBN4)

Metabolites:
CDP-DG(15:0/18:1(11Z)); CDP-DG(20:1(11Z)/22:1(13Z)); CL(15:0/18:1(11Z)/20:1(11Z)/22:1(13Z)); Coenzyme A; Cytidine monophosphate; Cytidine triphosphate; Dihydroxyacetone phosphate; Glycerol 3-phosphate; Hydrogen Ion; LPA(15:0/0:0); NAD; NADH; PA(15:0/18:1(11Z)); PG(15:0/18:1(11Z)); PGP(15:0/18:1(11Z)); Pentadecanoyl-CoA; Phosphate; Pyrophosphate; Water; cis-Vaccenoyl-CoA

References:
PMID 21676256, PMID 22409430, PMID 21985965, PMID 10731132, PMID 12537568, PMID 12537572